Phospholipid Biosynthesis CL(15:0cycw5/18:1(9Z)/14:0/18:1(9Z)) (SMP0121488, PW122796)

Organism: Pseudomonas aeruginosa
Category: Metabolite Pathway / Metabolic
Propagated by homology from SMP0001176

Description:
Phospholipids are membrane components in P. aeruginosa. All phospholipids contain sn-glycerol-3-phosphate esterified with fatty acids at the sn-1 and sn-2 positions. The reaction starts from a glycerone phosphate (dihydroxyacetone phosphate) produced in glycolysis. The glycerone phosphate is transformed into an sn-glycerol 3-phosphate (glycerol 3 phosphate) by NADPH-driven glycerol-3-phosphate dehydrogenase. sn-Glycerol 3-phosphate is transformed to a 1-acyl-sn-glycerol 3-phosphate (lysophosphatidic acid). This can be achieved by an sn-glycerol-3-phosphate acyltransferase that interacts either with a long-chain acyl-CoA or with an acyl-[acp]. The 1-acyl-sn-glycerol 3-phosphate is transformed into a 1,2-diacyl-sn-glycerol 3-phosphate (phosphatidic acid) through a 1-acylglycerol-3-phosphate O-acyltransferase. This compound is then converted into a CPD-diacylglycerol through a CTP phosphatidate cytididyltransferase. CPD-diacylglycerol can be transformed either into an L-1-phosphatidylserine or an L-1-phosphatidylglycerol-phosphate through a phosphatidylserine synthase or a phosphatidylglycerophosphate synthase, respectively. The L-1-phosphatidylserine transforms into L-1-phosphatidylethanolamine through a phosphatidylserine decarboxylase. On the other hand, L-1-phosphatidylglycerol-phosphate gets transformed into an L-1-phosphatidyl-glycerol through a phosphatidylglycerophosphatase. These 2 products combine to produce a cardiolipin and an ethanolamine. The L-1 phosphatidyl-glycerol can also interact with cardiolipin synthase resulting in a glycerol and a cardiolipin.

Steps:
1. Dihydroxyacetone phosphate + Hydrogen Ion + NADPH => NADP + Glycerol 3-phosphate; catalyst: glycerol-3-phosphate dehydrogenase (aerobic); EC 1.1.1.94
2. CDP-DG(14:0/18:1(9Z)) + Glycerol 3-phosphate => Cytidine monophosphate + Hydrogen Ion + PGP(14:0/18:1(9Z)); EC 2.7.8.5
3. Water + PGP(14:0/18:1(9Z)) => PG(14:0/18:1(9Z)) + Phosphate; catalyst: phosphatidylglycerophosphatase
4. PG(14:0/18:1(9Z)) + PG(15:0cycw5/18:1(9Z)) => Glycerol + CL(15:0cycw5/18:1(9Z)/14:0/18:1(9Z)); catalyst: cardiolipin synthase (clsA); EC 2.7.8.-
5. Glycerol 3-phosphate + 9,10-Methylenetetradecanoyl-CoA => Coenzyme A + LPA(15:0cycw5/0:0); catalyst: Glycerol-3-phosphate acyltransferase (plsB)
6. LPA(15:0cycw5/0:0) + acyl-[acp] => a holo-[acyl-carrier protein] + PA(15:0cycw5/18:1(9Z)); EC 2.3.1.51
7. Cytidine triphosphate + Hydrogen Ion + PA(15:0cycw5/18:1(9Z)) => CDP-DG(15:0cycw5/18:1(9Z)) + Pyrophosphate
8. L-Serine + CDP-DG(15:0cycw5/18:1(9Z)) => Cytidine monophosphate + Hydrogen Ion + PS(15:0cycw5/18:1(9Z))
9. Hydrogen Ion + PS(15:0cycw5/18:1(9Z)) => Carbon dioxide + PE(15:0cycw5/18:1(9Z)); catalyst: Phosphatidylserine decarboxylase proenzyme (psd)
10. PG(14:0/18:1(9Z)) + PE(15:0cycw5/18:1(9Z)) => Ethanolamine + CL(15:0cycw5/18:1(9Z)/14:0/18:1(9Z))
11. LPA(15:0cycw5/0:0) + Oleoyl-CoA => Coenzyme A + PA(15:0cycw5/18:1(9Z))
12. acyl-[acp] + Glycerol 3-phosphate => a holo-[acyl-carrier protein] + LPA(15:0cycw5/0:0); catalyst: Glycerol-3-phosphate acyltransferase (plsB); EC 2.3.1.15

Linked pathways:
Glycolysis and Pyruvate Dehydrogenase (SMP0000807) via Dihydroxyacetone phosphate

Proteins:
Cardiolipin synthase A (clsA, B7V5T6); acyl-[acp]; Phosphatidylserine decarboxylase proenzyme (psd, A6VD70); Glycerol-3-phosphate acyltransferase (plsB, B7V2U0)

Metabolites:
9,10-Methylenetetradecanoyl-CoA; CDP-DG(14:0/18:1(9Z)); CDP-DG(15:0cycw5/18:1(9Z)); CL(15:0cycw5/18:1(9Z)/14:0/18:1(9Z)); Carbon dioxide; Coenzyme A; Cytidine monophosphate; Cytidine triphosphate; Dihydroxyacetone phosphate; Ethanolamine; Glycerol; Glycerol 3-phosphate; Hydrogen Ion; L-Serine; LPA(15:0cycw5/0:0); NADP; NADPH; Oleoyl-CoA; PA(15:0cycw5/18:1(9Z)); PE(15:0cycw5/18:1(9Z)); PG(14:0/18:1(9Z)); PG(15:0cycw5/18:1(9Z)); PGP(14:0/18:1(9Z)); PS(15:0cycw5/18:1(9Z)); Phosphate; Pyrophosphate; Water; a holo-[acyl-carrier protein]

References:
PMID 17038190, PMID 28767643, PMID 8654980, PMID 10984043, PMID 19047519